Glyoxylate and dicarboxylate metabolism in an organism or community that the file does not name
Subsystem of bin66.mdl (vicru93/Community-scale-metabolic-modelling-in-AD), a genome-scale metabolic model of an organism or community that the file does not name. It holds 4 reactions and 6 genes.
The model file names no subsystems; reactions are grouped by the subsystem or pathway that their identifiers have in BiGG, VMH, KEGG or MetaCyc, so a group may be only a fragment of its pathway.

- Tartrate → H2O + Oxaloacetate in the cytosol. (R,R)-tartrate hydro-lyase (oxaloacetate-forming) (EC 4.2.1.32), encoded by A12_bin66_Anotacion_Arquea.CDS.436 and A12_bin66_Anotacion_Arquea.CDS.822 and A12_bin66_Anotacion_Arquea.CDS.2253 and A12_bin66_Anotacion_Arquea.CDS.1169.
- H2O + 2-Phosphoglycolate → Phosphate + Glycolate in the cytosol. 2-Phosphoglycolate phosphohydrolase (EC 3.1.3.18), encoded by A12_bin66_Anotacion_Arquea.CDS.149 and A12_bin66_Anotacion_Arquea.CDS.149_mRNA.
- H2O + NAD + Glycolaldehyde → NADH + 2 H+ + Glycolate in the cytosol. glycolaldehyde:NAD+ oxidoreductase (EC 1.2.1.21), no gene assigned.
- Oxalate + NADH + 2 H+ → H2O + NAD + Glyoxalate in the cytosol. aldehyde dehydrogenase (glyoxylate, NAD), no gene assigned.

Genes: A12_bin66_Anotacion_Arquea.CDS.436, A12_bin66_Anotacion_Arquea.CDS.822, A12_bin66_Anotacion_Arquea.CDS.2253, A12_bin66_Anotacion_Arquea.CDS.1169, A12_bin66_Anotacion_Arquea.CDS.149, A12_bin66_Anotacion_Arquea.CDS.149_mRNA